Organism: Homo sapiens

## Associated metabolites
DG(22:0/22:0/0:0); DG(22:0/22:1(13Z)/0:0); DG(22:0/22:2(13Z,16Z)/0:0); DG(22:0/22:4(7Z,10Z,13Z,16Z)/0:0); DG(22:0/22:5(4Z,7Z,10Z,13Z,16Z)/0:0); DG(22:0/22:5(7Z,10Z,13Z,16Z,19Z)/0:0); DG(22:0/22:6(4Z,7Z,10Z,13Z,16Z,19Z)/0:0); DG(22:0/24:0/0:0); DG(22:0/24:1(15Z)/0:0); DG(22:1(13Z)/14:0/0:0); DG(22:1(13Z)/14:1(9Z)/0:0); DG(22:1(13Z)/15:0/0:0); DG(22:1(13Z)/16:0/0:0); DG(22:1(13Z)/16:1(9Z)/0:0); DG(22:1(13Z)/18:0/0:0); DG(22:1(13Z)/18:1(11Z)/0:0); DG(22:1(13Z)/18:1(9Z)/0:0); DG(22:1(13Z)/18:2(9Z,12Z)/0:0); DG(22:1(13Z)/18:3(6Z,9Z,12Z)/0:0); DG(22:1(13Z)/18:3(9Z,12Z,15Z)/0:0); DG(22:1(13Z)/18:4(6Z,9Z,12Z,15Z)/0:0); DG(22:1(13Z)/20:0/0:0); DG(22:1(13Z)/20:1(11Z)/0:0); DG(22:1(13Z)/20:2(11Z,14Z)/0:0); DG(22:1(13Z)/20:3(5Z,8Z,11Z)/0:0); DG(22:1(13Z)/20:3(8Z,11Z,14Z)/0:0); DG(22:1(13Z)/20:4(5Z,8Z,11Z,14Z)/0:0); DG(22:1(13Z)/20:4(8Z,11Z,14Z,17Z)/0:0); DG(22:1(13Z)/20:5(5Z,8Z,11Z,14Z,17Z)/0:0); DG(22:1(13Z)/22:0/0:0); DG(22:1(13Z)/22:1(13Z)/0:0); DG(22:1(13Z)/22:2(13Z,16Z)/0:0); DG(22:1(13Z)/22:4(7Z,10Z,13Z,16Z)/0:0); DG(22:1(13Z)/22:5(4Z,7Z,10Z,13Z,16Z)/0:0); DG(22:1(13Z)/22:5(7Z,10Z,13Z,16Z,19Z)/0:0); DG(22:1(13Z)/22:6(4Z,7Z,10Z,13Z,16Z,19Z)/0:0); DG(22:1(13Z)/24:0/0:0); DG(22:1(13Z)/24:1(15Z)/0:0); DG(22:2(13Z,16Z)/14:0/0:0); DG(22:2(13Z,16Z)/14:1(9Z)/0:0); DG(22:2(13Z,16Z)/15:0/0:0); DG(22:2(13Z,16Z)/16:0/0:0); DG(22:2(13Z,16Z)/16:1(9Z)/0:0); DG(22:2(13Z,16Z)/18:0/0:0); DG(22:2(13Z,16Z)/18:1(11Z)/0:0); DG(22:2(13Z,16Z)/18:1(9Z)/0:0); DG(22:2(13Z,16Z)/18:2(9Z,12Z)/0:0); DG(22:2(13Z,16Z)/18:3(6Z,9Z,12Z)/0:0); DG(22:2(13Z,16Z)/18:3(9Z,12Z,15Z)/0:0); DG(22:2(13Z,16Z)/18:4(6Z,9Z,12Z,15Z)/0:0); DG(22:2(13Z,16Z)/20:0/0:0); DG(22:2(13Z,16Z)/20:1(11Z)/0:0); DG(22:2(13Z,16Z)/20:2(11Z,14Z)/0:0); DG(22:2(13Z,16Z)/20:3(5Z,8Z,11Z)/0:0); DG(22:2(13Z,16Z)/20:3(8Z,11Z,14Z)/0:0); DG(22:2(13Z,16Z)/20:4(5Z,8Z,11Z,14Z)/0:0); DG(22:2(13Z,16Z)/20:4(8Z,11Z,14Z,17Z)/0:0); DG(22:2(13Z,16Z)/20:5(5Z,8Z,11Z,14Z,17Z)/0:0); DG(22:2(13Z,16Z)/22:0/0:0); DG(22:2(13Z,16Z)/22:1(13Z)/0:0); DG(22:2(13Z,16Z)/22:2(13Z,16Z)/0:0); DG(22:2(13Z,16Z)/22:4(7Z,10Z,13Z,16Z)/0:0); DG(22:2(13Z,16Z)/22:5(4Z,7Z,10Z,13Z,16Z)/0:0); DG(22:2(13Z,16Z)/22:5(7Z,10Z,13Z,16Z,19Z)/0:0); DG(22:2(13Z,16Z)/22:6(4Z,7Z,10Z,13Z,16Z,19Z)/0:0); DG(22:2(13Z,16Z)/24:0/0:0); DG(22:2(13Z,16Z)/24:1(15Z)/0:0); DG(22:4(7Z,10Z,13Z,16Z)/14:0/0:0); DG(22:4(7Z,10Z,13Z,16Z)/14:1(9Z)/0:0); DG(22:4(7Z,10Z,13Z,16Z)/15:0/0:0); DG(22:4(7Z,10Z,13Z,16Z)/16:0/0:0); DG(22:4(7Z,10Z,13Z,16Z)/16:1(9Z)/0:0); DG(22:4(7Z,10Z,13Z,16Z)/18:0/0:0); DG(22:4(7Z,10Z,13Z,16Z)/18:1(11Z)/0:0); DG(22:4(7Z,10Z,13Z,16Z)/18:1(9Z)/0:0); DG(22:4(7Z,10Z,13Z,16Z)/18:2(9Z,12Z)/0:0); DG(22:4(7Z,10Z,13Z,16Z)/18:3(6Z,9Z,12Z)/0:0); DG(22:4(7Z,10Z,13Z,16Z)/18:3(9Z,12Z,15Z)/0:0); DG(22:4(7Z,10Z,13Z,16Z)/18:4(6Z,9Z,12Z,15Z)/0:0); DG(22:4(7Z,10Z,13Z,16Z)/20:0/0:0); DG(22:4(7Z,10Z,13Z,16Z)/20:1(11Z)/0:0); DG(22:4(7Z,10Z,13Z,16Z)/20:2(11Z,14Z)/0:0); DG(22:4(7Z,10Z,13Z,16Z)/20:3(5Z,8Z,11Z)/0:0); DG(22:4(7Z,10Z,13Z,16Z)/20:3(8Z,11Z,14Z)/0:0); DG(22:4(7Z,10Z,13Z,16Z)/20:4(5Z,8Z,11Z,14Z)/0:0); DG(22:4(7Z,10Z,13Z,16Z)/20:4(8Z,11Z,14Z,17Z)/0:0); DG(22:4(7Z,10Z,13Z,16Z)/20:5(5Z,8Z,11Z,14Z,17Z)/0:0); DG(22:4(7Z,10Z,13Z,16Z)/22:0/0:0); DG(22:4(7Z,10Z,13Z,16Z)/22:1(13Z)/0:0); DG(22:4(7Z,10Z,13Z,16Z)/22:2(13Z,16Z)/0:0); DG(22:4(7Z,10Z,13Z,16Z)/22:4(7Z,10Z,13Z,16Z)/0:0); DG(22:4(7Z,10Z,13Z,16Z)/22:5(4Z,7Z,10Z,13Z,16Z)/0:0); DG(22:4(7Z,10Z,13Z,16Z)/22:5(7Z,10Z,13Z,16Z,19Z)/0:0); DG(22:4(7Z,10Z,13Z,16Z)/22:6(4Z,7Z,10Z,13Z,16Z,19Z)/0:0); DG(22:4(7Z,10Z,13Z,16Z)/24:0/0:0); DG(22:4(7Z,10Z,13Z,16Z)/24:1(15Z)/0:0); DG(22:5(4Z,7Z,10Z,13Z,16Z)/14:0/0:0); DG(22:5(4Z,7Z,10Z,13Z,16Z)/14:1(9Z)/0:0); DG(22:5(4Z,7Z,10Z,13Z,16Z)/15:0/0:0); DG(22:5(4Z,7Z,10Z,13Z,16Z)/16:0/0:0); DG(22:5(4Z,7Z,10Z,13Z,16Z)/16:1(9Z)/0:0); DG(22:5(4Z,7Z,10Z,13Z,16Z)/18:0/0:0); DG(22:5(4Z,7Z,10Z,13Z,16Z)/18:1(11Z)/0:0); DG(22:5(4Z,7Z,10Z,13Z,16Z)/18:1(9Z)/0:0); DG(22:5(4Z,7Z,10Z,13Z,16Z)/18:2(9Z,12Z)/0:0); DG(22:5(4Z,7Z,10Z,13Z,16Z)/18:3(6Z,9Z,12Z)/0:0); DG(22:5(4Z,7Z,10Z,13Z,16Z)/18:3(9Z,12Z,15Z)/0:0); DG(22:5(4Z,7Z,10Z,13Z,16Z)/18:4(6Z,9Z,12Z,15Z)/0:0); DG(22:5(4Z,7Z,10Z,13Z,16Z)/20:0/0:0); DG(22:5(4Z,7Z,10Z,13Z,16Z)/20:1(11Z)/0:0); DG(22:5(4Z,7Z,10Z,13Z,16Z)/20:2(11Z,14Z)/0:0); DG(22:5(4Z,7Z,10Z,13Z,16Z)/20:3(5Z,8Z,11Z)/0:0); DG(22:5(4Z,7Z,10Z,13Z,16Z)/20:3(8Z,11Z,14Z)/0:0); DG(22:5(4Z,7Z,10Z,13Z,16Z)/20:4(5Z,8Z,11Z,14Z)/0:0); DG(22:5(4Z,7Z,10Z,13Z,16Z)/20:4(8Z,11Z,14Z,17Z)/0:0); DG(22:5(4Z,7Z,10Z,13Z,16Z)/20:5(5Z,8Z,11Z,14Z,17Z)/0:0); DG(22:5(4Z,7Z,10Z,13Z,16Z)/22:0/0:0); DG(22:5(4Z,7Z,10Z,13Z,16Z)/22:1(13Z)/0:0); DG(22:5(4Z,7Z,10Z,13Z,16Z)/22:2(13Z,16Z)/0:0); DG(22:5(4Z,7Z,10Z,13Z,16Z)/22:4(7Z,10Z,13Z,16Z)/0:0); DG(22:5(4Z,7Z,10Z,13Z,16Z)/22:5(4Z,7Z,10Z,13Z,16Z)/0:0); DG(22:5(4Z,7Z,10Z,13Z,16Z)/22:5(7Z,10Z,13Z,16Z,19Z)/0:0); DG(22:5(4Z,7Z,10Z,13Z,16Z)/22:6(4Z,7Z,10Z,13Z,16Z,19Z)/0:0); DG(22:5(4Z,7Z,10Z,13Z,16Z)/24:0/0:0); DG(22:5(4Z,7Z,10Z,13Z,16Z)/24:1(15Z)/0:0); DG(22:5(7Z,10Z,13Z,16Z,19Z)/14:0/0:0); DG(22:5(7Z,10Z,13Z,16Z,19Z)/14:1(9Z)/0:0); DG(22:5(7Z,10Z,13Z,16Z,19Z)/15:0/0:0); DG(22:5(7Z,10Z,13Z,16Z,19Z)/16:0/0:0); DG(22:5(7Z,10Z,13Z,16Z,19Z)/16:1(9Z)/0:0); DG(22:5(7Z,10Z,13Z,16Z,19Z)/18:0/0:0); DG(22:5(7Z,10Z,13Z,16Z,19Z)/18:1(11Z)/0:0); DG(22:5(7Z,10Z,13Z,16Z,19Z)/18:1(9Z)/0:0); DG(22:5(7Z,10Z,13Z,16Z,19Z)/18:2(9Z,12Z)/0:0); DG(22:5(7Z,10Z,13Z,16Z,19Z)/18:3(6Z,9Z,12Z)/0:0); DG(22:5(7Z,10Z,13Z,16Z,19Z)/18:3(9Z,12Z,15Z)/0:0); DG(22:5(7Z,10Z,13Z,16Z,19Z)/18:4(6Z,9Z,12Z,15Z)/0:0); DG(22:5(7Z,10Z,13Z,16Z,19Z)/20:0/0:0); DG(22:5(7Z,10Z,13Z,16Z,19Z)/20:1(11Z)/0:0); DG(22:5(7Z,10Z,13Z,16Z,19Z)/20:2(11Z,14Z)/0:0); DG(22:5(7Z,10Z,13Z,16Z,19Z)/20:3(5Z,8Z,11Z)/0:0); DG(22:5(7Z,10Z,13Z,16Z,19Z)/20:3(8Z,11Z,14Z)/0:0); DG(22:5(7Z,10Z,13Z,16Z,19Z)/20:4(5Z,8Z,11Z,14Z)/0:0); DG(22:5(7Z,10Z,13Z,16Z,19Z)/20:4(8Z,11Z,14Z,17Z)/0:0); DG(22:5(7Z,10Z,13Z,16Z,19Z)/20:5(5Z,8Z,11Z,14Z,17Z)/0:0); DG(22:5(7Z,10Z,13Z,16Z,19Z)/22:0/0:0); DG(22:5(7Z,10Z,13Z,16Z,19Z)/22:1(13Z)/0:0); DG(22:5(7Z,10Z,13Z,16Z,19Z)/22:2(13Z,16Z)/0:0); DG(22:5(7Z,10Z,13Z,16Z,19Z)/22:4(7Z,10Z,13Z,16Z)/0:0); DG(22:5(7Z,10Z,13Z,16Z,19Z)/22:5(4Z,7Z,10Z,13Z,16Z)/0:0); DG(22:5(7Z,10Z,13Z,16Z,19Z)/22:5(7Z,10Z,13Z,16Z,19Z)/0:0); DG(22:5(7Z,10Z,13Z,16Z,19Z)/22:6(4Z,7Z,10Z,13Z,16Z,19Z)/0:0); DG(22:5(7Z,10Z,13Z,16Z,19Z)/24:0/0:0); DG(22:5(7Z,10Z,13Z,16Z,19Z)/24:1(15Z)/0:0); DG(22:6(4Z,7Z,10Z,13Z,16Z,19Z)/14:0/0:0); DG(22:6(4Z,7Z,10Z,13Z,16Z,19Z)/14:1(9Z)/0:0); DG(22:6(4Z,7Z,10Z,13Z,16Z,19Z)/15:0/0:0); DG(22:6(4Z,7Z,10Z,13Z,16Z,19Z)/16:0/0:0); DG(22:6(4Z,7Z,10Z,13Z,16Z,19Z)/16:1(9Z)/0:0); DG(22:6(4Z,7Z,10Z,13Z,16Z,19Z)/18:0/0:0); DG(22:6(4Z,7Z,10Z,13Z,16Z,19Z)/18:1(11Z)/0:0); DG(22:6(4Z,7Z,10Z,13Z,16Z,19Z)/18:1(9Z)/0:0); DG(22:6(4Z,7Z,10Z,13Z,16Z,19Z)/18:2(9Z,12Z)/0:0); DG(22:6(4Z,7Z,10Z,13Z,16Z,19Z)/18:3(6Z,9Z,12Z)/0:0); DG(22:6(4Z,7Z,10Z,13Z,16Z,19Z)/18:3(9Z,12Z,15Z)/0:0); DG(22:6(4Z,7Z,10Z,13Z,16Z,19Z)/18:4(6Z,9Z,12Z,15Z)/0:0); DG(22:6(4Z,7Z,10Z,13Z,16Z,19Z)/20:0/0:0); DG(22:6(4Z,7Z,10Z,13Z,16Z,19Z)/20:1(11Z)/0:0); DG(22:6(4Z,7Z,10Z,13Z,16Z,19Z)/20:2(11Z,14Z)/0:0); DG(22:6(4Z,7Z,10Z,13Z,16Z,19Z)/20:3(5Z,8Z,11Z)/0:0); DG(22:6(4Z,7Z,10Z,13Z,16Z,19Z)/20:3(8Z,11Z,14Z)/0:0); DG(22:6(4Z,7Z,10Z,13Z,16Z,19Z)/20:4(5Z,8Z,11Z,14Z)/0:0); DG(22:6(4Z,7Z,10Z,13Z,16Z,19Z)/20:4(8Z,11Z,14Z,17Z)/0:0); DG(22:6(4Z,7Z,10Z,13Z,16Z,19Z)/20:5(5Z,8Z,11Z,14Z,17Z)/0:0); DG(22:6(4Z,7Z,10Z,13Z,16Z,19Z)/22:0/0:0); DG(22:6(4Z,7Z,10Z,13Z,16Z,19Z)/22:1(13Z)/0:0); DG(22:6(4Z,7Z,10Z,13Z,16Z,19Z)/22:2(13Z,16Z)/0:0); DG(22:6(4Z,7Z,10Z,13Z,16Z,19Z)/22:4(7Z,10Z,13Z,16Z)/0:0); DG(22:6(4Z,7Z,10Z,13Z,16Z,19Z)/22:5(4Z,7Z,10Z,13Z,16Z)/0:0); DG(22:6(4Z,7Z,10Z,13Z,16Z,19Z)/22:5(7Z,10Z,13Z,16Z,19Z)/0:0); DG(22:6(4Z,7Z,10Z,13Z,16Z,19Z)/22:6(4Z,7Z,10Z,13Z,16Z,19Z)/0:0); DG(22:6(4Z,7Z,10Z,13Z,16Z,19Z)/24:0/0:0); DG(22:6(4Z,7Z,10Z,13Z,16Z,19Z)/24:1(15Z)/0:0); DG(24:0/14:0/0:0); DG(24:0/14:1(9Z)/0:0); DG(24:0/15:0/0:0); DG(24:0/16:0/0:0); DG(24:0/16:1(9Z)/0:0); DG(24:0/18:0/0:0); DG(24:0/18:1(11Z)/0:0); DG(24:0/18:1(9Z)/0:0); DG(24:0/18:2(9Z,12Z)/0:0); DG(24:0/18:3(6Z,9Z,12Z)/0:0); DG(24:0/18:3(9Z,12Z,15Z)/0:0); DG(24:0/18:4(6Z,9Z,12Z,15Z)/0:0); DG(24:0/20:0/0:0); DG(24:0/20:1(11Z)/0:0); DG(24:0/20:2(11Z,14Z)/0:0); DG(24:0/20:3(5Z,8Z,11Z)/0:0); DG(24:0/20:3(8Z,11Z,14Z)/0:0); DG(24:0/20:4(5Z,8Z,11Z,14Z)/0:0); DG(24:0/20:4(8Z,11Z,14Z,17Z)/0:0); DG(24:0/20:5(5Z,8Z,11Z,14Z,17Z)/0:0); DG(24:0/22:0/0:0); DG(24:0/22:1(13Z)/0:0); DG(24:0/22:2(13Z,16Z)/0:0); DG(24:0/22:4(7Z,10Z,13Z,16Z)/0:0); DG(24:0/22:5(4Z,7Z,10Z,13Z,16Z)/0:0); DG(24:0/22:5(7Z,10Z,13Z,16Z,19Z)/0:0); DG(24:0/22:6(4Z,7Z,10Z,13Z,16Z,19Z)/0:0); DG(24:0/24:0/0:0); DG(24:0/24:1(15Z)/0:0); DG(24:1(15Z)/14:0/0:0); DG(24:1(15Z)/14:1(9Z)/0:0); DG(24:1(15Z)/15:0/0:0); DG(24:1(15Z)/16:0/0:0); DG(24:1(15Z)/16:1(9Z)/0:0); DG(24:1(15Z)/18:0/0:0); DG(24:1(15Z)/18:1(11Z)/0:0); DG(24:1(15Z)/18:1(9Z)/0:0); DG(24:1(15Z)/18:2(9Z,12Z)/0:0); DG(24:1(15Z)/18:3(6Z,9Z,12Z)/0:0); DG(24:1(15Z)/18:3(9Z,12Z,15Z)/0:0); DG(24:1(15Z)/18:4(6Z,9Z,12Z,15Z)/0:0); DG(24:1(15Z)/20:0/0:0); DG(24:1(15Z)/20:1(11Z)/0:0); DG(24:1(15Z)/20:2(11Z,14Z)/0:0); DG(24:1(15Z)/20:3(5Z,8Z,11Z)/0:0); DG(24:1(15Z)/20:3(8Z,11Z,14Z)/0:0); DG(24:1(15Z)/20:4(5Z,8Z,11Z,14Z)/0:0); DG(24:1(15Z)/20:4(8Z,11Z,14Z,17Z)/0:0); DG(24:1(15Z)/20:5(5Z,8Z,11Z,14Z,17Z)/0:0); DG(24:1(15Z)/22:0/0:0); DG(24:1(15Z)/22:1(13Z)/0:0); DG(24:1(15Z)/22:2(13Z,16Z)/0:0); DG(24:1(15Z)/22:4(7Z,10Z,13Z,16Z)/0:0); DG(24:1(15Z)/22:5(4Z,7Z,10Z,13Z,16Z)/0:0); DG(24:1(15Z)/22:5(7Z,10Z,13Z,16Z,19Z)/0:0); DG(24:1(15Z)/22:6(4Z,7Z,10Z,13Z,16Z,19Z)/0:0); DG(24:1(15Z)/24:0/0:0); DG(24:1(15Z)/24:1(15Z)/0:0); DG(O-16:0/18:0/0:0); DG(O-18:0/2:0/0:0); DG(14:0/0:0/14:0); DG(14:0/0:0/15:0); DG(14:0/0:0/16:0); DG(14:0/0:0/18:0); DG(14:0/0:0/20:0); DG(14:0/0:0/22:0); DG(14:0/0:0/24:0); DG(14:0/0:0/14:1n5); DG(14:0/0:0/16:1n7); DG(14:0/0:0/18:1n7); DG(14:0/0:0/18:1n9); DG(14:0/0:0/20:1n9); DG(14:0/0:0/20:3n9); DG(14:0/0:0/22:1n9); DG(14:0/0:0/24:1n9); DG(14:0/0:0/18:2n6); DG(14:0/0:0/18:3n6); DG(14:0/0:0/20:2n6); DG(14:0/0:0/20:3n6); DG(14:0/0:0/20:4n6); DG(14:0/0:0/22:2n6); DG(14:0/0:0/22:4n6); DG(14:0/0:0/22:5n6); DG(14:0/0:0/18:3n3); DG(14:0/0:0/18:4n3); DG(14:0/0:0/20:4n3); DG(14:0/0:0/20:5n3); DG(14:0/0:0/22:5n3); DG(14:0/0:0/22:6n3); DG(15:0/0:0/15:0); DG(15:0/0:0/16:0); DG(15:0/0:0/18:0); DG(15:0/0:0/20:0); DG(15:0/0:0/22:0); DG(15:0/0:0/24:0); DG(15:0/0:0/14:1n5); DG(15:0/0:0/16:1n7); DG(15:0/0:0/18:1n7); DG(15:0/0:0/18:1n9); DG(15:0/0:0/20:1n9); DG(15:0/0:0/20:3n9); DG(15:0/0:0/22:1n9); DG(15:0/0:0/24:1n9); DG(15:0/0:0/18:2n6); DG(15:0/0:0/18:3n6); DG(15:0/0:0/20:2n6); DG(15:0/0:0/20:3n6); DG(15:0/0:0/20:4n6); DG(15:0/0:0/22:2n6); DG(15:0/0:0/22:4n6); DG(15:0/0:0/22:5n6); DG(15:0/0:0/18:3n3); DG(15:0/0:0/18:4n3); DG(15:0/0:0/20:4n3); DG(15:0/0:0/20:5n3); DG(15:0/0:0/22:5n3); DG(15:0/0:0/22:6n3); DG(16:0/0:0/18:0); DG(16:0/0:0/20:0); DG(16:0/0:0/22:0); DG(16:0/0:0/24:0); DG(16:0/0:0/14:1n5); DG(16:0/0:0/16:1n7); DG(16:0/0:0/18:1n7); DG(16:0/0:0/18:1n9); DG(16:0/0:0/20:1n9); DG(16:0/0:0/20:3n9); DG(16:0/0:0/22:1n9); DG(16:0/0:0/24:1n9); DG(16:0/0:0/18:2n6); DG(16:0/0:0/18:3n6); DG(16:0/0:0/20:2n6); DG(16:0/0:0/20:3n6); DG(16:0/0:0/20:4n6); DG(16:0/0:0/22:2n6); DG(16:0/0:0/22:4n6); DG(16:0/0:0/22:5n6); DG(16:0/0:0/18:3n3); DG(16:0/0:0/18:4n3); DG(16:0/0:0/20:4n3); DG(16:0/0:0/20:5n3); DG(16:0/0:0/22:5n3); DG(16:0/0:0/22:6n3); DG(18:0/0:0/18:0); DG(18:0/0:0/20:0); DG(18:0/0:0/22:0); DG(18:0/0:0/24:0); DG(18:0/0:0/14:1n5); DG(18:0/0:0/16:1n7); DG(18:0/0:0/18:1n7); DG(18:0/0:0/18:1n9); DG(18:0/0:0/20:1n9); DG(18:0/0:0/20:3n9); DG(18:0/0:0/22:1n9); DG(18:0/0:0/24:1n9); DG(18:0/0:0/18:2n6); DG(18:0/0:0/18:3n6); DG(18:0/0:0/20:2n6); DG(18:0/0:0/20:3n6); DG(18:0/0:0/20:4n6); DG(18:0/0:0/22:2n6); DG(18:0/0:0/22:4n6); DG(18:0/0:0/22:5n6); DG(18:0/0:0/18:3n3); DG(18:0/0:0/18:4n3); DG(18:0/0:0/20:4n3); DG(18:0/0:0/20:5n3); DG(18:0/0:0/22:5n3); DG(18:0/0:0/22:6n3); DG(20:0/0:0/20:0); DG(20:0/0:0/22:0); DG(20:0/0:0/24:0); DG(20:0/0:0/14:1n5); DG(20:0/0:0/16:1n7); DG(20:0/0:0/18:1n7); DG(20:0/0:0/18:1n9); DG(20:0/0:0/20:1n9); DG(20:0/0:0/20:3n9); DG(20:0/0:0/22:1n9); DG(20:0/0:0/24:1n9); DG(20:0/0:0/18:2n6); DG(20:0/0:0/18:3n6); DG(20:0/0:0/20:2n6); DG(20:0/0:0/20:3n6); DG(20:0/0:0/20:4n6); DG(20:0/0:0/22:2n6); DG(20:0/0:0/22:4n6); DG(20:0/0:0/22:5n6); DG(20:0/0:0/18:3n3); DG(20:0/0:0/18:4n3); DG(20:0/0:0/20:4n3); DG(20:0/0:0/20:5n3); DG(20:0/0:0/22:5n3); DG(20:0/0:0/22:6n3); DG(22:0/0:0/22:0); DG(22:0/0:0/24:0); DG(22:0/0:0/14:1n5); DG(22:0/0:0/16:1n7); DG(22:0/0:0/18:1n7); DG(22:0/0:0/18:1n9); DG(22:0/0:0/20:1n9); DG(22:0/0:0/20:3n9); DG(22:0/0:0/22:1n9); DG(22:0/0:0/24:1n9); DG(22:0/0:0/18:2n6); DG(22:0/0:0/18:3n6); DG(22:0/0:0/20:2n6); DG(22:0/0:0/20:3n6); DG(22:0/0:0/20:4n6); DG(22:0/0:0/22:2n6); DG(22:0/0:0/22:4n6); DG(22:0/0:0/22:5n6); DG(22:0/0:0/18:3n3); DG(22:0/0:0/18:4n3); DG(22:0/0:0/20:4n3); DG(22:0/0:0/20:5n3); DG(22:0/0:0/22:5n3); DG(22:0/0:0/22:6n3); DG(24:0/0:0/24:0); DG(24:0/0:0/14:1n5); DG(24:0/0:0/16:1n7); DG(24:0/0:0/18:1n7); DG(24:0/0:0/18:1n9); DG(24:0/0:0/20:1n9); DG(24:0/0:0/20:3n9); DG(24:0/0:0/22:1n9); DG(24:0/0:0/24:1n9); DG(24:0/0:0/18:2n6); DG(24:0/0:0/18:3n6); DG(24:0/0:0/20:2n6); DG(24:0/0:0/20:3n6); DG(24:0/0:0/20:4n6); DG(24:0/0:0/22:2n6); DG(24:0/0:0/22:4n6); DG(24:0/0:0/22:5n6); DG(24:0/0:0/18:3n3); DG(24:0/0:0/18:4n3); DG(24:0/0:0/20:4n3); DG(24:0/0:0/20:5n3); DG(24:0/0:0/22:5n3); DG(24:0/0:0/22:6n3); DG(14:1n5/0:0/14:1n5); DG(14:1n5/0:0/16:1n7); DG(14:1n5/0:0/18:1n7); DG(14:1n5/0:0/18:1n9); DG(14:1n5/0:0/20:1n9); DG(14:1n5/0:0/20:3n9); DG(14:1n5/0:0/22:1n9); DG(14:1n5/0:0/24:1n9); DG(14:1n5/0:0/18:2n6); DG(14:1n5/0:0/18:3n6); DG(14:1n5/0:0/20:2n6); DG(14:1n5/0:0/20:3n6); DG(14:1n5/0:0/20:4n6); DG(14:1n5/0:0/22:2n6); DG(14:1n5/0:0/22:4n6); DG(14:1n5/0:0/22:5n6); DG(14:1n5/0:0/18:3n3); DG(14:1n5/0:0/18:4n3); DG(14:1n5/0:0/20:4n3); DG(14:1n5/0:0/20:5n3); DG(14:1n5/0:0/22:5n3); DG(14:1n5/0:0/22:6n3); DG(16:1n7/0:0/16:1n7); DG(16:1n7/0:0/18:1n7); DG(16:1n7/0:0/18:1n9); DG(16:1n7/0:0/20:1n9); DG(16:1n7/0:0/20:3n9); DG(16:1n7/0:0/22:1n9); DG(16:1n7/0:0/24:1n9); DG(16:1n7/0:0/18:2n6); DG(16:1n7/0:0/18:3n6); DG(16:1n7/0:0/20:2n6); DG(16:1n7/0:0/20:3n6); DG(16:1n7/0:0/20:4n6); DG(16:1n7/0:0/22:2n6); DG(16:1n7/0:0/22:4n6); DG(16:1n7/0:0/22:5n6); DG(16:1n7/0:0/18:3n3); DG(16:1n7/0:0/18:4n3); DG(16:1n7/0:0/20:4n3); DG(16:1n7/0:0/20:5n3); DG(16:1n7/0:0/22:5n3); DG(16:1n7/0:0/22:6n3); DG(18:1n7/0:0/18:1n7); DG(18:1n7/0:0/18:1n9); DG(18:1n7/0:0/20:1n9); DG(18:1n7/0:0/20:3n9); DG(18:1n7/0:0/22:1n9); DG(18:1n7/0:0/24:1n9); DG(18:1n7/0:0/18:2n6); DG(18:1n7/0:0/18:3n6); DG(18:1n7/0:0/20:2n6); DG(18:1n7/0:0/20:3n6); DG(18:1n7/0:0/20:4n6); DG(18:1n7/0:0/22:2n6); DG(18:1n7/0:0/22:4n6); DG(18:1n7/0:0/22:5n6); DG(18:1n7/0:0/18:3n3); DG(18:1n7/0:0/18:4n3); DG(18:1n7/0:0/20:4n3); DG(18:1n7/0:0/20:5n3); DG(18:1n7/0:0/22:5n3); DG(18:1n7/0:0/22:6n3); DG(18:1n9/0:0/18:1n9); DG(18:1n9/0:0/20:1n9); DG(18:1n9/0:0/20:3n9); DG(18:1n9/0:0/22:1n9); DG(18:1n9/0:0/24:1n9); DG(18:1n9/0:0/18:2n6); DG(18:1n9/0:0/18:3n6); DG(18:1n9/0:0/20:2n6); DG(18:1n9/0:0/20:3n6); DG(18:1n9/0:0/20:4n6); DG(18:1n9/0:0/22:2n6); DG(18:1n9/0:0/22:4n6); DG(18:1n9/0:0/22:5n6); DG(18:1n9/0:0/18:3n3); DG(18:1n9/0:0/18:4n3); DG(18:1n9/0:0/20:4n3); DG(18:1n9/0:0/20:5n3); DG(18:1n9/0:0/22:5n3); DG(18:1n9/0:0/22:6n3); DG(20:1n9/0:0/20:1n9); DG(20:1n9/0:0/20:3n9); DG(20:1n9/0:0/22:1n9); DG(20:1n9/0:0/24:1n9); DG(20:1n9/0:0/18:2n6); DG(20:1n9/0:0/18:3n6); DG(20:1n9/0:0/20:2n6); DG(20:1n9/0:0/20:3n6); DG(20:1n9/0:0/20:4n6); DG(20:1n9/0:0/22:2n6); DG(20:1n9/0:0/22:4n6); DG(20:1n9/0:0/22:5n6); DG(20:1n9/0:0/18:3n3); DG(20:1n9/0:0/18:4n3); DG(20:1n9/0:0/20:4n3); DG(20:1n9/0:0/20:5n3); DG(20:1n9/0:0/22:5n3); DG(20:1n9/0:0/22:6n3); DG(20:3n9/0:0/20:3n9); DG(20:3n9/0:0/22:1n9); DG(20:3n9/0:0/24:1n9); DG(20:3n9/0:0/18:2n6); DG(20:3n9/0:0/18:3n6); DG(20:3n9/0:0/20:2n6); DG(20:3n9/0:0/20:3n6); DG(20:3n9/0:0/20:4n6); DG(20:3n9/0:0/22:2n6); DG(20:3n9/0:0/22:4n6); DG(20:3n9/0:0/22:5n6); DG(20:3n9/0:0/18:3n3); DG(20:3n9/0:0/18:4n3); DG(20:3n9/0:0/20:4n3); DG(20:3n9/0:0/20:5n3); DG(20:3n9/0:0/22:5n3); DG(20:3n9/0:0/22:6n3); DG(22:1n9/0:0/22:1n9); DG(22:1n9/0:0/24:1n9); DG(22:1n9/0:0/18:2n6); DG(22:1n9/0:0/18:3n6); DG(22:1n9/0:0/20:2n6); DG(22:1n9/0:0/20:3n6); DG(22:1n9/0:0/20:4n6); DG(22:1n9/0:0/22:2n6); DG(22:1n9/0:0/22:4n6); DG(22:1n9/0:0/22:5n6); DG(22:1n9/0:0/18:3n3); DG(22:1n9/0:0/18:4n3); DG(22:1n9/0:0/20:4n3); DG(22:1n9/0:0/20:5n3); DG(22:1n9/0:0/22:5n3); DG(22:1n9/0:0/22:6n3); DG(24:1n9/0:0/24:1n9); DG(24:1n9/0:0/18:2n6); DG(24:1n9/0:0/18:3n6); DG(24:1n9/0:0/20:2n6); DG(24:1n9/0:0/20:3n6); DG(24:1n9/0:0/20:4n6); DG(24:1n9/0:0/22:2n6); DG(24:1n9/0:0/22:4n6); DG(24:1n9/0:0/22:5n6); DG(24:1n9/0:0/18:3n3); DG(24:1n9/0:0/18:4n3); DG(24:1n9/0:0/20:4n3); DG(24:1n9/0:0/20:5n3); DG(24:1n9/0:0/22:5n3); DG(24:1n9/0:0/22:6n3); DG(18:2n6/0:0/18:2n6); DG(18:2n6/0:0/18:3n6); DG(18:2n6/0:0/20:2n6); DG(18:2n6/0:0/20:3n6); DG(18:2n6/0:0/20:4n6); DG(18:2n6/0:0/22:2n6); DG(18:2n6/0:0/22:4n6); DG(18:2n6/0:0/22:5n6); DG(18:2n6/0:0/18:3n3); DG(18:2n6/0:0/18:4n3); DG(18:2n6/0:0/20:4n3); DG(18:2n6/0:0/20:5n3); DG(18:2n6/0:0/22:5n3); DG(18:2n6/0:0/22:6n3); DG(18:3n6/0:0/18:3n6); DG(18:3n6/0:0/20:2n6); DG(18:3n6/0:0/20:3n6); DG(18:3n6/0:0/20:4n6); DG(18:3n6/0:0/22:2n6); DG(18:3n6/0:0/22:4n6); DG(18:3n6/0:0/22:5n6); DG(18:3n6/0:0/18:3n3); DG(18:3n6/0:0/18:4n3); DG(18:3n6/0:0/20:4n3); DG(18:3n6/0:0/20:5n3); DG(18:3n6/0:0/22:5n3); DG(18:3n6/0:0/22:6n3); DG(20:2n6/0:0/20:2n6); DG(20:2n6/0:0/20:3n6); DG(20:2n6/0:0/20:4n6); DG(20:2n6/0:0/22:2n6); DG(20:2n6/0:0/22:4n6); DG(20:2n6/0:0/22:5n6); DG(20:2n6/0:0/18:3n3); DG(20:2n6/0:0/18:4n3); DG(20:2n6/0:0/20:4n3); DG(20:2n6/0:0/20:5n3); DG(20:2n6/0:0/22:5n3); DG(20:2n6/0:0/22:6n3); DG(20:3n6/0:0/20:3n6); DG(20:3n6/0:0/20:4n6); DG(20:3n6/0:0/22:2n6); DG(20:3n6/0:0/22:4n6); DG(20:3n6/0:0/22:5n6); DG(20:3n6/0:0/18:3n3); DG(20:3n6/0:0/18:4n3); DG(20:3n6/0:0/20:4n3); DG(20:3n6/0:0/20:5n3); DG(20:3n6/0:0/22:5n3); DG(20:3n6/0:0/22:6n3); DG(20:4n6/0:0/20:4n6); DG(20:4n6/0:0/22:2n6); DG(20:4n6/0:0/22:4n6); DG(20:4n6/0:0/22:5n6); DG(20:4n6/0:0/18:3n3); DG(20:4n6/0:0/18:4n3); DG(20:4n6/0:0/20:4n3); DG(20:4n6/0:0/20:5n3); DG(20:4n6/0:0/22:5n3); DG(20:4n6/0:0/22:6n3); DG(22:2n6/0:0/22:2n6); DG(22:2n6/0:0/22:4n6); DG(22:2n6/0:0/22:5n6); DG(22:2n6/0:0/18:3n3); DG(22:2n6/0:0/18:4n3); DG(22:2n6/0:0/20:4n3); DG(22:2n6/0:0/20:5n3); DG(22:2n6/0:0/22:5n3); DG(22:2n6/0:0/22:6n3); DG(22:4n6/0:0/22:4n6); DG(22:4n6/0:0/22:5n6); DG(22:4n6/0:0/18:3n3); DG(22:4n6/0:0/18:4n3); DG(22:4n6/0:0/20:4n3); DG(22:4n6/0:0/20:5n3); DG(22:4n6/0:0/22:5n3); DG(22:4n6/0:0/22:6n3); DG(22:5n6/0:0/22:5n6); DG(22:5n6/0:0/18:3n3); DG(22:5n6/0:0/18:4n3); DG(22:5n6/0:0/20:4n3); DG(22:5n6/0:0/20:5n3); DG(22:5n6/0:0/22:5n3); DG(22:5n6/0:0/22:6n3); DG(18:3n3/0:0/18:3n3); DG(18:3n3/0:0/18:4n3); DG(18:3n3/0:0/20:4n3); DG(18:3n3/0:0/20:5n3); DG(18:3n3/0:0/22:5n3); DG(18:3n3/0:0/22:6n3); DG(18:4n3/0:0/18:4n3); DG(18:4n3/0:0/20:4n3); DG(18:4n3/0:0/20:5n3); DG(18:4n3/0:0/22:5n3); DG(18:4n3/0:0/22:6n3); DG(20:4n3/0:0/20:4n3); DG(20:4n3/0:0/20:5n3); DG(20:4n3/0:0/22:5n3); DG(20:4n3/0:0/22:6n3); DG(20:5n3/0:0/20:5n3); DG(20:5n3/0:0/22:5n3); DG(20:5n3/0:0/22:6n3); DG(22:5n3/0:0/22:5n3); DG(22:5n3/0:0/22:6n3); DG(22:6n3/0:0/22:6n3)

## Gene Ontology
Process: intracellular signaling pathway; signaling; signaling pathway

## References
PMID 15489334

Protein: PRKCA protein (gene PRKCA, UniProt Q7Z727, HMDBP10947, locus 17q22-q23.2) (part 2 of 2)